Vitamin B6 metabolism in Scardovia inopinata JCM 12537
Subsystem of KBase model GCF_001042695.1, a genome-scale metabolic model of Scardovia inopinata JCM 12537. It holds 6 reactions and 3 genes.
The model file names no subsystems; reactions are grouped by the subsystem or pathway that their identifiers have in BiGG, VMH, KEGG or MetaCyc, so a group may be only a fragment of its pathway.

reaction | equation | compartment | EC | gene rule | PMID
rxn01331_c0: D-erythrose 4-phosphate:NAD+ oxidoreductase | H2O + NAD + D-Erythrose4-phosphate => NADH + 2 H+ + 4-Phosphoerythronate | cytosol | 1.2.1.72 | SCIP_RS04410 | -
rxn00124_c0: ATP:pyridoxal 5'-phosphotransferase | ATP + Pyridoxal <=> ADP + Pyridoxal phosphate + H+ | cytosol | 2.7.1.35 | SCIP_RS04745 | -
rxn03446_c0: O-Phospho-4-hydroxy-L-threonine phospho-lyase (adding water) | H2O + 4-(Phosphonooxy)-threonine => Phosphate + 4-Hydroxy-L-threonine | cytosol | 4.2.3.1 | SCIP_RS04915 | -
rxn01396_c0: ATP:pyridoxine 5'-phosphotransferase | ATP + Pyridoxol <=> ADP + H+ + Pyridoxine phosphate | cytosol | 2.7.1.-, 2.7.1.35 | SCIP_RS04745 | -
rxn01807_c0: ATP:pyridoxal 5'-phosphotransferase | ATP + PM <=> ADP + H+ + Pyridoxamine phosphate | cytosol | 2.7.1.35 | SCIP_RS04745 | -
rxn05144_c0: Pyridoxal 5-phosphate synthase | L-Glutamine + Glyceraldehyde3-phosphate + D-Ribulose5-phosphate => 3 H2O + Phosphate + Pyridoxal phosphate + L-Glutamate + H+ | cytosol | - | - | -

Genes: SCIP_RS04410, SCIP_RS04745, SCIP_RS04915